One subsystem of SRR9206296.asm1 (Gibbons-Lab/2021_microbiome_course_data), a genome-scale metabolic model of an organism or community that the file does not name: 7 reactions and 6 genes.
The model file names no subsystems; reactions are grouped by the subsystem or pathway that their identifiers have in BiGG, VMH, KEGG or MetaCyc, so a group may be only a fragment of its pathway.

reaction | equation | compartment | EC | gene rule | PMID
Dihydrodipicolinate reductase (NADH) reversible | 2,3-Dihydrodipicolinate + H+ + NADH => NAD+ + 2,3,4,5-Tetrahydrodipicolinate | cytosol | 1.3.1.26 | k141_22_177 | -
L-2,3,4,5-tetrahydrodipicolinate N2-acetyltransferase | Acetyl-CoA + H2O + 2,3,4,5-Tetrahydrodipicolinate <=> CoA + N-Acetyl-L-2-amino-6-oxopimelate | cytosol | 2.3.1.-, 2.3.1.89 | k141_31_18 or k141_60_4 | -
E N-acetyl-L,L-diaminopimelate aminotransferase | L-Glutamate + N-Acetyl-L-2-amino-6-oxopimelate <=> 2-Oxoglutarate + N6-Acetyl-LL-2,6-diaminoheptanedioate | cytosol | 2.6.1.- | k141_64_320 | -
AACT | Acetyl-CoA + 2-Oxoglutarate + H2O + 2 H+ <=> CoA + 2 Hydroxybutane 1 2 4 tricarboxylate C7H7O7 | cytosol | - | k141_33_24 | -
HCITI | 2 Hydroxybutane 1 2 4 tricarboxylate C7H7O7 <=> Homoisocitrate C7H7O7 | cytosol | - | - | -
HICITD | Homoisocitrate C7H7O7 + NAD+ <=> 2 Oxoadipate + CO2 + 3 H+ + NADH | cytosol | - | k141_33_24 | -
N-acetyl-L,L-diaminopimelate deacetylase | H2O + N6-Acetyl-LL-2,6-diaminoheptanedioate <=> LL-2,6-Diaminoheptanedioate + Acetate | cytosol | 3.5.1.47 | k141_36_48 | -

Genes: k141_33_24, k141_64_320, k141_36_48, k141_22_177, k141_31_18, k141_60_4

Subsystem: Lysine biosynthesis